A KEGG organism pathway
Organism: Bifidobacterium longum NCC2705 (Prokaryotes > Bacteria > Actinomycetota > Bifidobacterium)
The steps and any description are KEGG's general ones. This genome's genes are matched to them by orthology.

## Reaction sequence 1
Step 1: 5-Phospho-alpha-D-ribose 1-diphosphate + L-Glutamine => 5-Phosphoribosylamine. 5-Phosphoribosylamine + Diphosphate + L-Glutamate <=> L-Glutamine + 5-Phospho-alpha-D-ribose 1-diphosphate + H2O (R01072, EC 2.4.2.14). Catalysed by amidophosphoribosyltransferase: purF (BL1121).
Step 2: 5-Phosphoribosylamine => 5'-Phosphoribosylglycinamide. ATP + 5-Phosphoribosylamine + Glycine <=> ADP + Orthophosphate + 5'-Phosphoribosylglycinamide (R04144, EC 6.3.4.13). Catalysed by phosphoribosylamine---glycine ligase: purD (BL1123).
Step 3: 5'-Phosphoribosylglycinamide => 5'-Phosphoribosyl-N-formylglycinamide. Formate + ATP + 5'-Phosphoribosylglycinamide <=> ADP + Orthophosphate + 5'-Phosphoribosyl-N-formylglycinamide (R06974, EC 6.3.1.21). Catalysed by phosphoribosylglycinamide formyltransferase 2: purT (BL1105).
Step 4: 5'-Phosphoribosyl-N-formylglycinamide => 2-(Formamido)-N1-(5'-phosphoribosyl)acetamidine. ATP + 5'-Phosphoribosyl-N-formylglycinamide + L-Glutamine + H2O <=> ADP + Orthophosphate + 2-(Formamido)-N1-(5'-phosphoribosyl)acetamidine + L-Glutamate (R04463, EC 6.3.5.3). Catalysed by phosphoribosylformylglycinamidine synthase: purL (BL1108).
Step 5: 2-(Formamido)-N1-(5'-phosphoribosyl)acetamidine => Aminoimidazole ribotide. ATP + 2-(Formamido)-N1-(5'-phosphoribosyl)acetamidine <=> ADP + Orthophosphate + Aminoimidazole ribotide (R04208, EC 6.3.3.1). Catalysed by phosphoribosylformylglycinamidine cyclo-ligase: purM (BL1122).
Step 6: Aminoimidazole ribotide => 5-Carboxyamino-1-(5-phospho-D-ribosyl)imidazole. ATP + Aminoimidazole ribotide + HCO3- <=> ADP + Orthophosphate + 5-Carboxyamino-1-(5-phospho-D-ribosyl)imidazole (R07404, EC 6.3.4.18). Catalysed by 5-(carboxyamino)imidazole ribonucleotide synthase: purK (BL1129).
Step 7: 5-Carboxyamino-1-(5-phospho-D-ribosyl)imidazole <=> 1-(5-Phospho-D-ribosyl)-5-amino-4-imidazolecarboxylate (R07405, EC 5.4.99.18). Catalysed by 5-(carboxyamino)imidazole ribonucleotide mutase: purE (BL1130).
Step 8: 1-(5-Phospho-D-ribosyl)-5-amino-4-imidazolecarboxylate <=> 1-(5'-Phosphoribosyl)-5-amino-4-(N-succinocarboxamide)-imidazole. ATP + 1-(5-Phospho-D-ribosyl)-5-amino-4-imidazolecarboxylate + L-Aspartate <=> ADP + Orthophosphate + 1-(5'-Phosphoribosyl)-5-amino-4-(N-succinocarboxamide)-imidazole (R04591, EC 6.3.2.6). Catalysed by phosphoribosylaminoimidazole-succinocarboxamide synthase: purC (BL1107).
Step 9: 1-(5'-Phosphoribosyl)-5-amino-4-(N-succinocarboxamide)-imidazole <=> 1-(5'-Phosphoribosyl)-5-amino-4-imidazolecarboxamide. 1-(5'-Phosphoribosyl)-5-amino-4-(N-succinocarboxamide)-imidazole <=> Fumarate + 1-(5'-Phosphoribosyl)-5-amino-4-imidazolecarboxamide (R04559, EC 4.3.2.2). Catalysed by adenylosuccinate lyase: purB (BL1800).
Step 10: 1-(5'-Phosphoribosyl)-5-amino-4-imidazolecarboxamide => 1-(5'-Phosphoribosyl)-5-formamido-4-imidazolecarboxamide. 10-Formyltetrahydrofolate + 1-(5'-Phosphoribosyl)-5-amino-4-imidazolecarboxamide <=> Tetrahydrofolate + 1-(5'-Phosphoribosyl)-5-formamido-4-imidazolecarboxamide (R04560, EC 2.1.2.3). Catalysed by phosphoribosylaminoimidazolecarboxamide formyltransferase / IMP cyclohydrolase: purH (BL0735).
Step 11: 1-(5'-Phosphoribosyl)-5-formamido-4-imidazolecarboxamide <=> IMP. IMP + H2O <=> 1-(5'-Phosphoribosyl)-5-formamido-4-imidazolecarboxamide (R01127, EC 3.5.4.10). Catalysed by phosphoribosylaminoimidazolecarboxamide formyltransferase / IMP cyclohydrolase: purH.

## Reaction sequence 2 (genes listed for only part of it)
Step 1: IMP => Xanthosine 5'-phosphate. IMP + NAD+ + H2O <=> Xanthosine 5'-phosphate + NADH + H+ (R01130, EC 1.1.1.205). Catalysed by IMP dehydrogenase: BL1500, guaB (BL1722).
Step 2: Xanthosine 5'-phosphate => GMP. ATP + Xanthosine 5'-phosphate + Ammonia <=> AMP + Diphosphate + GMP (R01230, EC 6.3.5.2). Catalysed by GMP synthase (glutamine-hydrolysing): guaA (BL0960). Alternatively: ATP + Xanthosine 5'-phosphate + L-Glutamine + H2O <=> AMP + Diphosphate + GMP + L-Glutamate (R01231, EC 6.3.5.2). Catalysed by GMP synthase (glutamine-hydrolysing): guaA.
Step 3: GMP <=> GDP. ATP + GMP <=> ADP + GDP (R00332, EC 2.7.4.8). Catalysed by guanylate kinase: BL0070.
Step 4: GDP <=> GTP. Reaction R00330. No gene is listed for this step.

## Reaction sequence 3 (genes listed for only part of it)
Step 1: IMP => N6-(1,2-Dicarboxyethyl)-AMP. GTP + IMP + L-Aspartate <=> GDP + Orthophosphate + N6-(1,2-Dicarboxyethyl)-AMP (R01135, EC 6.3.4.4). Catalysed by adenylosuccinate synthase: purA (BL0549).
Step 2: N6-(1,2-Dicarboxyethyl)-AMP => AMP. N6-(1,2-Dicarboxyethyl)-AMP <=> Fumarate + AMP (R01083, EC 4.3.2.2). Catalysed by adenylosuccinate lyase: purB.
Step 3: AMP <=> ADP. ATP + AMP <=> 2 ADP (R00127, EC 2.7.4.3). Catalysed by adenylate kinase: adk (BL1601).
Step 4: ADP <=> ATP. Reaction R00331. No gene is listed for this step.

## Further reactions
  Adenosine => Inosine. Adenosine + H2O <=> Inosine + Ammonia (R01560, EC 3.5.4.4). Catalysed by purine-nucleoside/S-methyl-5'-thioadenosine phosphorylase / adenosine deaminase: BL0325.
  Inosine <=> Hypoxanthine. Inosine + Orthophosphate <=> Hypoxanthine + alpha-D-Ribose 1-phosphate (R01863, EC 2.4.2.1). Catalysed by purine-nucleoside/S-methyl-5'-thioadenosine phosphorylase / adenosine deaminase: BL0325.
  Guanosine <=> Guanine. Guanosine + Orthophosphate <=> Guanine + alpha-D-Ribose 1-phosphate (R02147, EC 2.4.2.1). Catalysed by purine-nucleoside/S-methyl-5'-thioadenosine phosphorylase / adenosine deaminase: BL0325.
  D-Ribose 5-phosphate => 5-Phospho-alpha-D-ribose 1-diphosphate. ATP + D-Ribose 5-phosphate <=> AMP + 5-Phospho-alpha-D-ribose 1-diphosphate (R01049, EC 2.7.6.1). Catalysed by ribose-phosphate pyrophosphokinase: prsA1 (BL0418), prsA2 (BL0963).
  1-(5'-Phosphoribosyl)-5-amino-4-imidazolecarboxamide <=> 5-Amino-4-imidazolecarboxyamide. 1-(5'-Phosphoribosyl)-5-amino-4-imidazolecarboxamide + Diphosphate <=> 5-Amino-4-imidazolecarboxyamide + 5-Phospho-alpha-D-ribose 1-diphosphate (R04378, EC 2.4.2.7). Catalysed by adenine phosphoribosyltransferase: apt (BL0731).
  Hypoxanthine => IMP. IMP + Diphosphate <=> Hypoxanthine + 5-Phospho-alpha-D-ribose 1-diphosphate (R01132, EC 2.4.2.8). Catalysed by hypoxanthine phosphoribosyltransferase: hprT (BL1681).
  dAMP <=> dADP. ATP + dAMP <=> ADP + dADP (R01547, EC 2.7.4.3). Catalysed by adenylate kinase: adk.
  AMP <=> Adenine. AMP + Diphosphate <=> Adenine + 5-Phospho-alpha-D-ribose 1-diphosphate (R00190, EC 2.4.2.7). Catalysed by adenine phosphoribosyltransferase: apt.
  Adenosine <=> Adenine. Adenosine + Orthophosphate <=> Adenine + alpha-D-Ribose 1-phosphate (R01561, EC 2.4.2.1). Catalysed by purine-nucleoside/S-methyl-5'-thioadenosine phosphorylase / adenosine deaminase: BL0325.
  Xanthine => Xanthosine 5'-phosphate. Xanthosine 5'-phosphate + Diphosphate <=> Xanthine + 5-Phospho-alpha-D-ribose 1-diphosphate (R02142, EC 2.4.2.22, 2.4.2.8). Catalysed by hypoxanthine phosphoribosyltransferase: hprT; xanthine phosphoribosyltransferase: xpt (BL0891).
  ADP => P1,P4-Bis(5'-adenosyl)tetraphosphate. ADP + ATP <=> Orthophosphate + P1,P4-Bis(5'-adenosyl)tetraphosphate (R00126, EC 2.7.7.53). Catalysed by ATP adenylyltransferase: BL0725.
  ADP => dADP. dADP + Thioredoxin disulfide + H2O <=> Thioredoxin + ADP (R02017, EC 1.17.4.1). Catalysed by ribonucleoside-diphosphate reductase alpha chain: nrdE (BL0670); ribonucleoside-diphosphate reductase beta chain: nrdF (BL0671).
  ATP => dATP. ATP + Formate <=> dATP + CO2 + H2O (R11634, EC 1.1.98.6). Catalysed by ribonucleoside-triphosphate reductase (formate): nrdD (BL1752).
  Guanine => GMP. GMP + Diphosphate <=> Guanine + 5-Phospho-alpha-D-ribose 1-diphosphate (R01229, EC 2.4.2.22, 2.4.2.8). Catalysed by hypoxanthine phosphoribosyltransferase: hprT; xanthine phosphoribosyltransferase: xpt.
  GDP => dGDP. dGDP + Thioredoxin disulfide + H2O <=> GDP + Thioredoxin (R02019, EC 1.17.4.1). Catalysed by ribonucleoside-diphosphate reductase alpha chain: nrdE; ribonucleoside-diphosphate reductase beta chain: nrdF.
  dGTP => dGMP. dGTP + H2O <=> dGMP + Diphosphate (R01855, EC 3.6.1.-). Catalysed by XTP/dITP diphosphohydrolase: BL0285.
  dGMP <=> dGDP. ATP + dGMP <=> ADP + dGDP (R02090, EC 2.7.4.8). Catalysed by guanylate kinase: BL0070.
  N6-Succino-2-amino-2'-deoxyadenylate => dZMP. N6-Succino-2-amino-2'-deoxyadenylate <=> dZMP + Fumarate (R12851, EC 4.3.2.2). Catalysed by adenylosuccinate lyase: purB.
  dZMP => dZDP. dZMP + ATP <=> dZDP + ADP (R12852, EC 2.7.4.8). Catalysed by guanylate kinase: BL0070.
  dGTP => Deoxyguanosine. dGTP + H2O <=> Deoxyguanosine + Triphosphate (R01856, EC 3.1.5.1). Catalysed by dGTPase: dgt (BL1148).
  GTP => Guanosine 3'-diphosphate 5'-triphosphate. ATP + GTP <=> AMP + Guanosine 3'-diphosphate 5'-triphosphate (R00429, EC 2.7.6.5). Catalysed by GTP diphosphokinase / guanosine-3',5'-bis(diphosphate) 3'-diphosphatase: relA (BL1439); GTP pyrophosphokinase: BL1407.
  Guanosine 3'-diphosphate 5'-triphosphate <=> Guanosine 3',5'-bis(diphosphate). Guanosine 3'-diphosphate 5'-triphosphate + H2O <=> Guanosine 3',5'-bis(diphosphate) + Orthophosphate (R03409, EC 3.6.1.11, 3.6.1.40). Catalysed by exopolyphosphatase / guanosine-5'-triphosphate,3'-diphosphate pyrophosphatase: BL1019, BL1742.
  Guanosine 3',5'-bis(diphosphate) <=> GDP. Guanosine 3',5'-bis(diphosphate) + H2O <=> GDP + Diphosphate (R00336, EC 3.1.7.2). Catalysed by GTP diphosphokinase / guanosine-3',5'-bis(diphosphate) 3'-diphosphatase: relA.
  GTP => dGTP. GTP + Formate <=> dGTP + CO2 + H2O (R11633, EC 1.1.98.6). Catalysed by ribonucleoside-triphosphate reductase (formate): nrdD.
  ITP => IMP. ITP + H2O <=> IMP + Diphosphate (R00720, EC 3.6.1.66). Catalysed by XTP/dITP diphosphohydrolase: BL0285.
  alpha-D-Ribose 1-phosphate <=> D-Ribose 5-phosphate (R01057, EC 5.4.2.2). Catalysed by phosphoglucomutase: pgm (BL1630).
  XTP => Xanthosine 5'-phosphate. XTP + H2O <=> Xanthosine 5'-phosphate + Diphosphate (R02720, EC 3.6.1.66). Catalysed by XTP/dITP diphosphohydrolase: BL0285.
  dITP => 2'-Deoxyinosine 5'-phosphate. dITP + H2O <=> 2'-Deoxyinosine 5'-phosphate + Diphosphate (R03531, EC 3.6.1.66). Catalysed by XTP/dITP diphosphohydrolase: BL0285.
  Adenylyl sulfate => P1,P4-Bis(5'-adenosyl)tetraphosphate. Adenylyl sulfate + ATP <=> Sulfate + P1,P4-Bis(5'-adenosyl)tetraphosphate (R01618, EC 2.7.7.53). Catalysed by ATP adenylyltransferase: BL0725.

This pathway is Purine metabolism - Bifidobacterium longum NCC2705.
KEGG pathway blo00230
Class: Metabolism > Nucleotide metabolism

## Modules complete in this genome
  De novo purine biosynthesis, PRPP + glutamine => IMP (M00048)
  PRPP biosynthesis, ribose-5P => PRPP (M00005)
